One subsystem of AGORA2 Leuconostoc citreum LBAE C11, a genome-scale metabolic model of Leuconostoc citreum LBAE C11, version 2.01: 8 reactions and 7 genes.
Reactions are grouped by the subsystem they have in other AGORA2 strains.

reaction | equation | compartment | EC | gene rule | PMID
acyl-carrier protein synthase | apoprotein + CoA => acyl carrier protein + H+ + adenosine 3,5-bismonophosphate(4-) | cytoplasm | 2.7.8.7 | LEUCOC11_RS01775 | -
2 dehydropantoate 2 reductase | 2-Dehydropantoate + H+ + NADPH <=> NADP+ + (R)-Pantoate | cytoplasm | 1.1.1.169 | LEUCOC11_RS07700 or LEUCOC11_RS07600 | -
Pantothenate Kinase | ATP + (R)-Pantothenate => D-4-Phosphopantothenate + ADP + H+ | cytoplasm | 2.7.1.33 | LEUCOC11_RS04275 | -
Phosphopantothenate-Cysteine Ligase | D-4-Phosphopantothenate + ATP + L-cysteine => N-((R)-4-Phosphopantothenoyl)-L-cysteine + AMP + H+ + Diphosphate | cytoplasm | 6.3.2.-, 6.3.2.5 | LEUCOC11_RS02920 | -
Phosphopantothenoylcysteine Decarboxylase | N-((R)-4-Phosphopantothenoyl)-L-cysteine + H+ => CO2 + Pantetheine 4-phosphate | cytoplasm | 4.1.1.36 | LEUCOC11_RS02920 and LEUCOC11_RS02920 | -
Phosphopantetheine Adenylyltransferase (Ec 2.7.7.3) | ATP + H+ + Pantetheine 4-phosphate => Dephospho-CoA + Diphosphate | cytoplasm | - | LEUCOC11_RS06575 | -
Dephospho Coenzyme A Kinase | ATP + Dephospho-CoA => ADP + CoA + H+ | cytoplasm | 2.7.1.24 | LEUCOC11_RS07865 | -
(R)-4-Phosphopantothenate:L-Cysteine Ligase Ec:6.3.2.5 | D-4-Phosphopantothenate + CTP + L-cysteine => N-((R)-4-Phosphopantothenoyl)-L-cysteine + CMP + H+ + Diphosphate | cytoplasm | 6.3.2.5 | LEUCOC11_RS02920 | -

Genes: LEUCOC11_RS01775, LEUCOC11_RS07865, LEUCOC11_RS07700, LEUCOC11_RS07600, LEUCOC11_RS04275, LEUCOC11_RS02920, LEUCOC11_RS06575

Subsystem: CoA synthesis